Ubiquinone and other terpenoid-quinone biosynthesis in Lactobacillus acetotolerans
Subsystem of Lactobacillus acetotolerans strain UBA5490 (Tjmoutinho/Lactobacillus), a genome-scale metabolic model of Lactobacillus acetotolerans. It holds 6 reactions.
The model file names no subsystems; reactions are grouped by the subsystem or pathway that their identifiers have in BiGG, VMH, KEGG or MetaCyc, so a group may be only a fragment of its pathway.

- S-Adenosyl-L-methionine + 2-Octaprenyl-6-hydroxyphenol => S-Adenosyl-homocysteine + H+ + 2-Octaprenyl-6-methoxyphenol in the cytosol. S-adenosyl-L-methionine:3-(all-trans-octaprenyl)benzene-1,2-diol 2-O-methyltransferase (EC 2.1.1.222), no gene assigned.
- S-Adenosyl-L-methionine + 2-Octaprenyl-6-methoxy-1,4-benzoquinone => S-Adenosyl-homocysteine + H+ + 2-Octaprenyl-3-methyl-6-methoxy-1,4-benzoquinone in the cytosol. rxn03397_c (EC 2.1.1.201), no gene assigned.
- NADPH + O2 + H+ + 2-Octaprenyl-3-methyl-6-methoxy-1,4-benzoquinone => H2O + NADP + 2-Octaprenyl-3-methyl-5-hydroxy-6-methoxy-1,4-benzoquinone in the cytosol. 2-Octaprenyl-3-methyl-6-methoxy-1,4-benzoquinone ,NADPH2:oxygen oxidoreductase (EC 1.14.13.-), no gene assigned.
- S-Adenosyl-L-methionine + 2-Octaprenyl-3-methyl-5-hydroxy-6-methoxy-1,4-benzoquinone => S-Adenosyl-homocysteine + H+ + Ubiquinone-8 in the cytosol. 3-demethylubiquinone-9 3-o-methyltransferase (EC 2.1.1.64), no gene assigned.
- 4-Hydroxybenzoate + Farnesylfarnesylgeraniol => PPi + H+ + 3-Octaprenyl-4-hydroxybenzoate in the cytosol. all-trans-octaprenyl-diphosphate:4-hydroxybenzoate 3-octaprenyltransferase (EC 2.5.1.-, 2.5.1.39), no gene assigned.
- H+ + 3-Octaprenyl-4-hydroxybenzoate => CO2 + 2-Octaprenylphenol in the cytosol. 3-octaprenyl-4-hydroxybenzoate carboxy-lyase (EC 4.1.1.-), no gene assigned.